KBase model GCF_000266945.1: Glyoxylate and dicarboxylate metabolism
Organism: Desulfomonile tiedjei DSM 6799
10 reactions and 20 genes.
The model file names no subsystems; reactions are grouped by the subsystem or pathway that their identifiers have in BiGG, VMH, KEGG or MetaCyc, so a group may be only a fragment of its pathway.

1. (3R)-3-Hydroxybutanoyl-CoA hydro-lyase, EC 4.2.1.55
   (R)-3-Hydroxybutanoyl-CoA <=> H2O + Crotonyl-CoA  (cytosol)
   Genes: DESTI_RS26845 and DESTI_RS26915

2. (R)-Glycerate:NAD+ oxidoreductase, EC 1.1.1.60
   NAD + Glycerate <=> NADH + H+ + Tartronate semialdehyde  (cytosol)
   Genes: DESTI_RS26640

3. (R)-Glycerate:NADP+ oxidoreductase, EC 1.1.1.60
   NADP + Glycerate <=> NADPH + H+ + Tartronate semialdehyde  (cytosol)
   Genes: DESTI_RS26640

4. (R,R)-tartrate hydro-lyase (oxaloacetate-forming), EC 4.2.1.32
   Tartrate => H2O + Oxaloacetate  (cytosol)
   Genes: (DESTI_RS27505 and DESTI_RS09475) or (DESTI_RS09470 and DESTI_RS27510)

5. hydrogen-peroxide:hydrogen-peroxide oxidoreductase, EC 1.11.1.21, 1.11.1.6
   2 H2O2 => 2 H2O + O2  (cytosol)
   Genes: DESTI_RS12410

6. Formate:NAD+ oxidoreductase, EC 1.17.1.9, 1.2.1.2
   NAD + Formate => NADH + CO2  (cytosol)
   Genes: (DESTI_RS09030 and DESTI_RS09035 and DESTI_RS11570 and DESTI_RS11565) or DESTI_RS11560 or (DESTI_RS06920 and DESTI_RS08695 and DESTI_RS13355) or DESTI_RS15815

7. glycolaldehyde:NAD+ oxidoreductase, EC 1.2.1.21
   H2O + NAD + Glycolaldehyde => NADH + 2 H+ + Glycolate  (cytosol)

8. Glycolate:NADP+ oxidoreductase, EC 1.1.1.26, 1.1.1.79
   NADP + Glycolate <=> NADPH + Glyoxalate + H+  (cytosol)
   Genes: DESTI_RS26635

9. Glycolate:NAD+ oxidoreductase, EC 1.1.1.26, 1.1.1.29, 1.1.99.14
   NAD + Glycolate <=> NADH + Glyoxalate + H+  (cytosol)
   Genes: DESTI_RS26635

10. Glycolate:oxygen 2-oxidoreductase, EC 1.1.3.15
   O2 + Glycolate => H2O2 + Glyoxalate  (cytosol)
   Genes: DESTI_RS28155 and DESTI_RS11180

Genes: DESTI_RS26845, DESTI_RS26915, DESTI_RS26640, DESTI_RS27505, DESTI_RS09475, DESTI_RS09470, DESTI_RS27510, DESTI_RS26635, DESTI_RS12410, DESTI_RS28155, DESTI_RS11180, DESTI_RS09030, DESTI_RS09035, DESTI_RS11570, DESTI_RS11565, DESTI_RS11560, DESTI_RS06920, DESTI_RS08695, DESTI_RS13355, DESTI_RS15815